# Homologous recombination - Bacillus cereus NC7401
KEGG pathway bnc03440
Organism: Bacillus cereus NC7401 (Prokaryotes > Bacteria > Bacilli > Bacillus)
Derived from the reference map by orthology, which does not show that the pathway is active here.
Class: Genetic Information Processing > Replication and repair

Homologous recombination (HR) is essential for the accurate repair of DNA double-strand breaks (DSBs), potentially lethal lesions. HR takes place in the late S-G2 phase of the cell cycle and involves the generation of a single-stranded region of DNA, followed by strand invasion, formation of a Holliday junction, DNA synthesis using the intact strand as a template, branch migration and resolution. It is investigated that RecA/Rad51 family proteins play a central role. The breast cancer susceptibility protein Brca2 and the RecQ helicase BLM (Bloom syndrome mutated) are tumor suppressors that maintain genome integrity, at least in part, through HR.

## Genes
  BCN_4319: single-stranded-DNA-specific exonuclease RecJ [K07462; EC 3.1.-.-]
  BCN_2121: single-stranded DNA-binding protein [K03111]
  BCN_5400: single-stranded DNA-binding protein [K03111]
  BCN_0004: DNA replication and repair protein RecF [K03629]
  BCN_4209: recombination protein O [K03584]
  BCN_0022: recombination protein RecR [K06187]
  BCN_3608: RecA protein [K03553]
  BCN_4487: DNA polymerase I [K02335; EC 2.7.7.7]
  BCN_4332: Holliday junction DNA helicase RuvA [K03550]
  BCN_4331: Holliday junction DNA helicase RuvB [K03551; EC 5.6.2.4]
  BCN_3684: ATP-dependent DNA helicase RecG [K03655; EC 5.6.2.4]
  BCN_4304: helicase, putative [K03581; EC 3.1.11.5]
  BCN_4506: DNA polymerase III, alpha subunit [K02337; EC 2.7.7.7]
  BCN_3646: DNA polymerase III, alpha subunit, Gram-positive type [K03763; EC 2.7.7.7]
  BCN_0002: DNA polymerase III, beta subunit [K02338; EC 2.7.7.7]
  BCN_2561: DNA polymerase III, beta subunit [K02338; EC 2.7.7.7]
  BCN_P062: DNA polymerase III, beta chain [K02338; EC 2.7.7.7]
  BCN_0020: DNA polymerase III, gamma and tau subunits [K02343; EC 2.7.7.7]
  BCN_4236: conserved hypothetical protein [K02340; EC 2.7.7.7]
  BCN_0028: DNA polymerase III, delta prime subunit [K02341; EC 2.7.7.7]
  BCN_3421: DNA polymerase III, epsilon subunit, putative [K02342; EC 2.7.7.7]
  BCN_3697: primosomal protein N` [K04066; EC 5.6.2.4]
